Cardiolipin Biosynthesis CL(18:2(9Z,12Z)/16:0/18:2(9Z,12Z)/20:2(11Z,14Z)) (PW300187)

Organism: Mus musculus
Category: Metabolic
Propagated by homology from PW218599

Summary:
Cardiolipin (CL) is an important component of the inner mitochondrial membrane where it constitutes about 20% of the total lipid composition. It is essential for the optimal function of numerous enzymes that are involved in mitochondrial energy metabolism (Wikipedia). Cardiolipin biosynthesis occurs mainly in the mitochondria, but there also exists an alternative synthesis route for CDP-diacylglycerol that takes place in the endoplasmic reticulum. This second route may supplement this pathway. All membrane-localized enzymes are coloured dark green in the image. First, dihydroxyacetone phosphate (or glycerone phosphate) from glycolysis is used by the cytosolic enzyme glycerol-3-phosphate dehydrogenase [NAD(+)] to synthesize sn-glycerol 3-phosphate. Second, the mitochondrial outer membrane enzyme glycerol-3-phosphate acyltransferase esterifies an acyl-group to the sn-1 position of sn-glycerol 3-phosphate to form 1-acyl-sn-glycerol 3-phosphate (lysophosphatidic acid or LPA). Third, the enzyme 1-acyl-sn-glycerol-3-phosphate acyltransferase converts LPA into phosphatidic acid (PA or 1,2-diacyl-sn-glycerol 3-phosphate) by esterifying an acyl-group to the sn-2 position of the glycerol backbone. PA is then transferred to the inner mitochondrial membrane to continue cardiolipin synthesis. Fourth, magnesium-dependent phosphatidate cytidylyltransferase catalyzes the conversion of PA into CDP-diacylglycerol. Fifth, CDP-diacylglycerol--glycerol-3-phosphate 3-phosphatidyltransferase synthesizes phosphatidylglycerophosphate (PGP). Sixth, phosphatidylglycerophosphatase and protein-tyrosine phosphatase dephosphorylates PGP to form phosphatidylglycerol (PG). Last, cardiolipin synthase catalyzes the synthesis of cardiolipin by transferring a phosphatidyl group from a second CDP-diacylglycerol to PG. It requires a divalent metal cation cofactor.

Reactions among these elements:
1. Cytidine triphosphate + PA(18:2(9Z,12Z)/16:0) => Pyrophosphate + CDP-DG(18:2(9Z,12Z)/16:0); catalyst: Phosphatidate cytidylyltransferase 2 (Cds2)
2. Dihydroxyacetone phosphate + NADH => Glycerol 3-phosphate + NAD; catalyst: Glycerol-3-phosphate dehydrogenase [NAD(+)], cytoplasmic (Gpd1)
3. CDP-DG(18:2(9Z,12Z)/16:0) + Glycerol 3-phosphate => PGP(18:2(9Z,12Z)/16:0) + Cytidine monophosphate; catalyst: CDP-diacylglycerol--glycerol-3-phosphate 3-phosphatidyltransferase, mitochondrial (Pgs1)
4. Linoleoyl-CoA + Glycerol 3-phosphate => Coenzyme A + LysoPA(18:2(9Z,12Z)/0:0); catalyst: Glycerol-3-phosphate acyltransferase (Gpam), glycerol-3-phosphate acyltransferase

Proteins:
Glycerol-3-phosphate dehydrogenase [NAD(+)], cytoplasmic (Gpd1, P13707); Glycerol-3-phosphate dehydrogenase [NAD(+)], cytoplasmic (Gpd1, Q5DTS5); 1-Acyl-sn-glycerol-3-phosphate acyltransferase epsilon (Agpat5, Q9D1E8); 1-acyl-sn-glycerol-3-phosphate acyltransferase epsilon (Agpat5, Q8CGN6); Phosphatidate cytidylyltransferase 2 (Cds2, Q99L43); Phosphatidate cytidylyltransferase 2 (Cds2, Q6NSU1); CDP-diacylglycerol--glycerol-3-phosphate 3-phosphatidyltransferase, mitochondrial (Pgs1, Q8BHF7); CDP-diacylglycerol--glycerol-3-phosphate 3-phosphatidyltransferase, mitochondrial (Pgs1, Q8R4R7); Phosphatidylglycerophosphatase and protein-tyrosine phosphatase 1 (Ptpmt1, Q66GT5); Phosphatidylglycerophosphatase and protein-tyrosine phosphatase 1 (Ptpmt1, Q9D622); Glycerol-3-phosphate acyltransferase; Cardiolipin synthase

Genes in the diagram:
Gpam, Crls1

Metabolites:
CDP-DG(18:2(9Z,12Z)/16:0); Coenzyme A; Cytidine monophosphate; Cytidine triphosphate; Dihydroxyacetone phosphate; Glycerol 3-phosphate; Hydrogen Ion; Linoleoyl-CoA; LysoPA(18:2(9Z,12Z)/0:0); NAD; NADH; PA(18:2(9Z,12Z)/16:0); PG(16:0/16:0); PGP(18:2(9Z,12Z)/16:0); Phosphate; Pyrophosphate; Water